Pathway: Propanoate metabolism - Shewanella sp. Pdp11
KEGG pathway shep00640
Organism: Shewanella sp. Pdp11 (Prokaryotes > Bacteria > other Gammaproteobacteria > Shewanella)
Genes are placed on KEGG's reference pathway by orthology. The organism may not use every step.
Only part of this genome's gene assignments is listed here.
Class: Metabolism > Carbohydrate metabolism

## Reactions
  Propenoyl-CoA <=> 3-Hydroxypropionyl-CoA. 3-Hydroxypropionyl-CoA <=> Propenoyl-CoA + H2O (R03045, EC 4.2.1.17). Catalysed by 3-hydroxyacyl-CoA dehydrogenase / enoyl-CoA hydratase / 3-hydroxybutyryl-CoA epimerase: fadJ (AYJ58_16085); 3-hydroxyacyl-CoA dehydrogenase / enoyl-CoA hydratase / 3-hydroxybutyryl-CoA epimerase / enoyl-CoA isomerase: fadB (AYJ58_02675).
  3-Oxopropanoate => Acetyl-CoA. 3-Oxopropanoate + CoA + NAD+ <=> Acetyl-CoA + CO2 + NADH + H+ (R00705, EC 1.2.1.18, 1.2.1.27). Catalysed by malonate-semialdehyde dehydrogenase (acetylating) / methylmalonate-semialdehyde dehydrogenase: AYJ58_08365.
  3-Oxopropanoate => Acetyl-CoA. 3-Oxopropanoate + CoA + NADP+ <=> Acetyl-CoA + CO2 + NADPH + H+ (R00706, EC 1.2.1.18). Catalysed by malonate-semialdehyde dehydrogenase (acetylating) / methylmalonate-semialdehyde dehydrogenase: AYJ58_08365.
  (2S,3R)-3-Hydroxybutane-1,2,3-tricarboxylate <=> Succinate. (2S,3R)-3-Hydroxybutane-1,2,3-tricarboxylate <=> Pyruvate + Succinate (R00409, EC 4.1.3.30). Catalysed by methylisocitrate lyase: prpB (AYJ58_04390).
  Propanoyl-CoA <=> Propionyladenylate. Propionyladenylate + CoA <=> AMP + Propanoyl-CoA (R00926, EC 6.2.1.17). Catalysed by propionyl-CoA synthetase: prpE (AYJ58_16505).
  Propionyladenylate <=> Propanoate. ATP + Propanoate <=> Diphosphate + Propionyladenylate (R01354, EC 6.2.1.17). Catalysed by propionyl-CoA synthetase: prpE.
  (S)-Methylmalonate semialdehyde => Propanoyl-CoA. (S)-Methylmalonate semialdehyde + CoA + NAD+ <=> Propanoyl-CoA + CO2 + NADH + H+ (R00935, EC 1.2.1.27). Catalysed by malonate-semialdehyde dehydrogenase (acetylating) / methylmalonate-semialdehyde dehydrogenase: AYJ58_08365.
  Succinate <=> Succinyl-CoA. ATP + Succinate + CoA <=> ADP + Orthophosphate + Succinyl-CoA (R00405, EC 6.2.1.5). Catalysed by succinyl-CoA synthetase beta subunit: sucC (AYJ58_14810).
  Methylglyoxal => Hydroxyacetone. Methylglyoxal + NADPH + H+ <=> Hydroxyacetone + NADP+ (R02528, EC 1.1.1.-). Catalysed by NADP-dependent alcohol dehydrogenase: AYJ58_01325.

## Modules complete in this genome
  Methylcitrate cycle (M00982)
